Pathway: Integrated stress response (ISR) signaling pathway - Achromobacter sp. E1
KEGG pathway achm04156
Organism: Achromobacter sp. E1 (Prokaryotes > Bacteria > Betaproteobacteria > Achromobacter)
The steps and any description are KEGG's general ones. This genome's genes are matched to them by orthology.
Only part of this genome's gene assignments is listed here.
Class: Cellular Processes > Cell growth and death

Genes:
- dnaK (V6V88_05015): molecular chaperone DnaK [K04043]
- groL (V6V88_23245): chaperonin GroEL [K04077; EC 5.6.1.7]
- htpG (V6V88_24625): molecular chaperone HtpG [K04079]
